One subsystem of Bacteroides_36 (cgj-tang/MAMBO_MCMC_run), a genome-scale metabolic model of an organism or community that the file does not name: 10 reactions and 6 genes.
The model file names no subsystems; reactions are grouped by the subsystem or pathway that their identifiers have in BiGG, VMH, KEGG or MetaCyc, so a group may be only a fragment of its pathway.

- ATP + Pyridoxal <-> ADP + Pyridoxal phosphate in the cytosol_0. ATP:pyridoxal 5'-phosphotransferase (EC 2.7.1.35), encoded by kb|g.1754.peg.2135.
- ATP + PM <-> ADP + Pyridoxamine phosphate in the cytosol_0. ATP:pyridoxal 5'-phosphotransferase (EC 2.7.1.35), encoded by kb|g.1754.peg.2135.
- ATP + Pyridoxol <-> ADP + Pyridoxine phosphate in the cytosol_0. ATP:pyridoxal 5'-phosphotransferase (EC 2.7.1.-, 2.7.1.35), encoded by kb|g.1754.peg.2135.
- H2O + 4-(Phosphonooxy)-threonine -> Phosphate + H+ + 4-Hydroxy-L-threonine in the cytosol_0. O-Phospho-4-hydroxy-L-threonine phospho-lyase (adding water) (EC 4.2.3.1), encoded by kb|g.1754.peg.1606.
- H2O + NAD + D-Erythrose4-phosphate -> NADH + 2 H+ + 4-Phosphoerythronate in the cytosol_0. D-erythrose 4-phosphate:NAD+ oxidoreductase (EC 1.2.1.72), encoded by kb|g.1754.peg.1311.
- 2-Oxoglutarate + 4-(Phosphonooxy)-threonine <-> L-Glutamate + 2-Oxo-3-hydroxy-4-phosphobutanoate in the cytosol_0. O-Phospho-4-hydroxy-L-threonine:2-oxoglutarate aminotransferase (EC 2.6.1.52), encoded by kb|g.1754.peg.2760.
- NAD + 4-(Phosphonooxy)-threonine <-> NADH + H+ + 2-Amino-3-oxo-4-phosphonooxybutyrate in the cytosol_0. NAD-dependent threonine 4-phosphate dehydrogenase (EC 1.1.1.262), encoded by kb|g.1754.peg.1902.
- H+ + 2-Amino-3-oxo-4-phosphonooxybutyrate -> CO2 + 3-Amino-2-oxopropyl phosphate in the cytosol_0. rxn05116, encoded by unknown gene.
- 1-deoxy-D-xylulose5-phosphate + 3-Amino-2-oxopropyl phosphate -> 2 H2O + Phosphate + 2 H+ + Pyridoxine phosphate in the cytosol_0. pyridoxine 5'-phosphate synthase (EC 2.6.99.2), encoded by kb|g.1754.peg.2485.
- L-Glutamine + Glyceraldehyde3-phosphate + D-Ribulose5-phosphate -> 3 H2O + Phosphate + Pyridoxal phosphate + L-Glutamate + 2 H+ in the cytosol_0. rxn05144, encoded by unknown gene.

Genes: kb|g.1754.peg.2135, kb|g.1754.peg.1606, kb|g.1754.peg.1311, kb|g.1754.peg.2760, kb|g.1754.peg.2485, kb|g.1754.peg.1902

Subsystem: Vitamin B6 metabolism